Path2Models BMID000000141730: Limonene and pinene degradation
Organism: Glaciecola nitratireducens (strain JCM 12485 / KCTC 12276 / FR1064)
2 reactions and 4 genes.
The model assigns no subsystems; reactions are grouped by the KEGG pathway of their KEGG reaction, so a group may be only a fragment of its pathway. Arrows are two-way because the pipeline did not curate directions.

reaction | equation | compartment | EC | gene rule | PMID
trans-2-Methyl-5-isopropylhexa-2,5-dienoyl-CoA hydro-lyase | 3-Hydroxy-2,6-dimethyl-5-methylene-heptanoyl-CoA <-> trans-2-Methyl-5-isopropylhexa-2,5-dienoyl-CoA + H2O | intracellular | 4.2.1.17 | GNIT_0569 or GNIT_1206 or GNIT_2178 or GNIT_2932 | -
cis-2-Methyl-5-isopropylhexa-2,5-dienoyl-CoA hydro-lyase | 3-Hydroxy-2,6-dimethyl-5-methylene-heptanoyl-CoA <-> cis-2-Methyl-5-isopropylhexa-2,5-dienoyl-CoA + H2O | intracellular | 4.2.1.17 | GNIT_0569 or GNIT_1206 or GNIT_2178 or GNIT_2932 | -

Genes: GNIT_0569, GNIT_1206, GNIT_2178, GNIT_2932